EMBL GEMs Prevotella oris DSM 18711 JCM 12252, a genome-scale metabolic model of Prevotella oris DSM 18711 JCM 12252: subsystems with one or two reactions
The model file names no subsystems; reactions are grouped by the subsystem or pathway that their identifiers have in BiGG, VMH, KEGG or MetaCyc, so a group may be only a fragment of its pathway.

Ubiquinone and other terpenoid-quinone biosynthesis
- 2-Oxoglutarate + H+ + Isochorismate => 2-Succinyl-6-hydroxy-2,4-cyclohexadiene-1-carboxylate + CO2 + Pyruvate in the cytosol. 2 succinyl 6 hydroxy 2 4 cyclohexadiene 1 carboxylate synthase (EC 2.2.1.9, 2.5.1.64, 4.1.1.71), encoded by menD [WP_018920130_1].

PHAs Metabolism
- (R)-3-Hydroxydodecanoyl-[acyl-carrier protein] + CoA <=> Acyl carrier protein + (R)-3-Hydroxydodecanoyl-CoA in the cytosol. 3 Hydroxyacyl ACPCoA Transacylase, no gene assigned.
- 3-Oxododecanoyl-CoA + H+ + NADPH <=> NADP+ + (R)-3-Hydroxydodecanoyl-CoA in the cytosol. R  Hydroxyacyl CoANADP oxidoreductase, no gene assigned.

Benzoate degradation
- CoA + 3-Oxoadipyl-CoA => Acetyl-CoA + Succinyl-CoA in the cytosol. 3-oxoadipyl-CoA thiolase (EC 2.3.1.174), no gene assigned.

Butanoate metabolism
- 4-Hydroxybutanoyl-CoA => H2O + Vinylacetyl-CoA in the cytosol. 4-hydroxybutanoyl-CoA dehydratase, no gene assigned.
- CO2 + H2O <=> H+ + Bicarbonate in the cytosol. HCO3 equilibration reaction (EC 4.2.1.1), spontaneous (no gene).

Fatty Acid Degradation
- Crotonoyl-CoA + H+ + NADH => Butanoyl-CoA + NAD+ in the cytosol. Acyl-CoA dehydrogenase (butanoyl-CoA) (EC 1.3.99.2), encoded by EL210_RS01130 [WP_018919401_1].
- H+ + Trans-Hex-2-enoyl-CoA + NADH => Hexanoyl-CoA (n-C6:0CoA) + NAD+ in the cytosol. Acyl-CoA dehydrogenase (hexanoyl-CoA) (EC 1.3.1.44), encoded by EL210_RS01130 [WP_018919401_1].

Propanoate metabolism
- ATP + CoA + Propionate (n-C3:0) => AMP + Propanoyl-CoA + Diphosphate in the cytosol. Acetyl-CoA synthase (propionate) (EC 6.2.1.17), encoded by EL210_RS12265 [WP_018920621_1].

Nucleotides
- DAMP + DATP <=> 2 DADP in the cytosol. Adenylate kinase (d form), encoded by EL210_RS11275 [WP_004371587_1].
- CMP + CTP <=> 2 CDP in the cytosol. Adenylate kinase, no gene assigned.

IMP Biosynthesis
- 5-amino-1-(5-phospho-D-ribosyl)imidazole + CO2 <=> 5-amino-1-(5-phospho-D-ribosyl)imidazole-4-carboxylate + H+ in the cytosol. Phosphoribosylaminoimidazole carboxylase (EC 4.1.1.21), encoded by purE [WP_004377954_1].

Starch and sucrose metabolism
- H2O + Cellobiose => 2 D-Glucose in the cytosol. Beta-glucosidase (EC 3.2.1.74), encoded by EL210_RS03535 [WP_025879876_1].
- H2O + Maltose => 2 D-Glucose in the cytosol. Alpha glucosidase (EC 3.2.1.20), encoded by EL210_RS08540 [WP_018919149_1].

Aromatic Compound degradation
- NAD+ + Benzyl alcohol <=> H+ + NADH + Benzaldehyde in the cytosol. Benzyl alcohol dehydrogenase (EC 1.1.1.90), no gene assigned.
- H2O + NAD+ + Benzaldehyde => 2 H+ + NADH + Benzoate in the cytosol. Benzaldehyde dehydrogenase (EC 1.2.1.29), no gene assigned.

Cellulose Metabolism
- 2 H2O + Cellulose (n=6 repeating units) => 3 Cellobiose in the cytosol. Celluase, no gene assigned.

Purine metabolism
- ATP + Deoxyadenosine => ADP + DAMP + H+ in the cytosol. Deoxyadenosine kinase (EC 2.7.1.76), encoded by EL210_RS11550 [WP_004377028_1].

Lysine biosynthesis
- 2,3-Dihydrodipicolinate + H+ + NADH <=> NAD+ + 2,3,4,5-Tetrahydrodipicolinate in the cytosol. Dihydrodipicolinate reductase (NADH) reversible (EC 1.3.1.26), encoded by dapB [WP_018919714_1].

Phenylacetyl-CoA pathway
- CoA + 2 H2O + 1,2-Dihydroxy-1,2-dihydrophenylacetyl-CoA => (3S)-3-Hydroxyadipyl-CoA + Acetyl-CoA + H+ + H2 in the cytosol. 1,2-Dihydroxy-1,2-dihydrophenylacetyl-CoA Hydratase/Isomerase/Ketothiolase complex, no gene assigned.

Fatty acid activation
- ATP + CoA + Hexadecanoate (n-C16:0) => AMP + Palmitoyl-CoA (n-C16:0CoA) + Diphosphate in the cytosol. Fatty acid  CoA ligase  hexadecanoate (EC 6.2.1.3), encoded by EL210_RS12425 [WP_018920602_1].

Phosphate and sulfur
- O2 + Ethanesulfonate + Flavin mononucleotide reduced => Acetaldehyde + FMN + H+ + H2O + Sulfite in the cytosol. FMN dependent monooxygenase  ethanesulfonate, no gene assigned.

Membrane bioenergetics
- FMN + H+ + NADPH => NADP+ + Flavin mononucleotide reduced in the cytosol. FMN reductase  NADPH dependent, encoded by EL210_RS12070 [WP_018920518_1].

Respiratory chain
- NADP+ + Reduced ferredoxin <=> H+ + NADPH + Oxidized ferredoxin in the cytosol. FRDO (EC 1.18.1.2), encoded by EL210_RS11505 [WP_018920443_1] and EL210_RS11510 [WP_018920444_1].

Energy Metabolism
- 2 H+ [periplasm] + Ferredoxin (oxidized form 4:2) [cytosol] + 2 Perimplasmic cytochromes c type reduced 1 [periplasm] <=> 2 H+ [cytosol] + Ferredoxin (reduced form 4:2) [cytosol] + 2 Periplasmic cytochromes c type oxidized 1 [periplasm]. Ferredoxin cytochrome c reductase ( 2 protons), encoded by EL210_RS11335 [WP_004377051_1].
- Outer Membrane Cytochrome c type reduced 1(low potential) [extracellular space] + Periplasmic cytochromes c type oxidized 1 [periplasm] => Outer Membrane Cytochrome c type oxidized (low potential) [extracellular space] + Perimplasmic cytochromes c type reduced 1 [periplasm]. Outer Membrane Cytochrome Periplasmic Cytochrome redox (electrons in), no gene assigned.

Galactose metabolism
- Alpha-D-Galactose 1-phosphate + H+ + UTP <=> Diphosphate + UDPgalactose in the cytosol. Galactose 1 phosphate uridylyltransferase (EC 2.7.7.64), no gene assigned.

Glucan Metabolism
- 3 H2O + Beta-1,3/1,4-glucan (Barley, n=4, Glc beta1->3,4 Glc) => 4 D-Glucose in the cytosol. Glucan hydrolysis by beta-1,4- and beta-1,3 glucosidase, encoded by EL210_RS03535 [WP_025879876_1].
- 5 H2O + Beta-1,3/1,4-glucan (Barley, n=6, Glc beta1->3,4 Glc) => 6 D-Glucose in the cytosol. Glucan hydrolysis by beta-1,4- and beta-1,3 glucosidase, encoded by EL210_RS03535 [WP_025879876_1].

Glyoxylate Metabolism
- ATP + (R)-Glycerate => 3-Phospho-D-glycerate + ADP + H+ in the cytosol. Glycerate kinase (EC 2.7.1.31), encoded by EL210_RS01090 [WP_018919394_1].

Methylglyoxal Metabolism
- H2O + (R)-S-Lactoylglutathione => Reduced glutathione + H+ + D-Lactate in the cytosol. Hydroxyacylglutathione hydrolase (EC 3.1.2.6), encoded by EL210_RS05415 [WP_025879644_1].
- Dihydroxyacetone phosphate => Methylglyoxal + Phosphate in the cytosol. Methylglyoxal synthase (EC 4.2.3.3), encoded by WP_025879476.1 (can also be spontaneous).

Calvin cycle/Pentose phosphate pathway
- (R)-S-Lactoylglutathione <=> Reduced glutathione + Methylglyoxal in the cytosol. Glyoxalase I; Ni-dependent (EC 4.4.1.5), no gene assigned.

Glutathione metabolism
- 2 Reduced glutathione + Hydrogen peroxide => Oxidized glutathione + 2 H2O in the cytosol. Glutathione peridoxase (EC 1.11.1.9), encoded by EL210_RS09050 [WP_018919231_1] or EL210_RS01330 [WP_025879699_1].

Hydrogen production
- H2 + NADP+ => H+ + NADPH in the cytosol. Bidirectional [NiFe] Hydrogenase (EC 1.12.1.5), no gene assigned.

Nitrite metabolism
- 2 H+ + NADH + Hydroxylamine => H2O + NAD+ + Ammonium in the cytosol. Hydroxylamine reductase (EC 1.7.99.1), encoded by WP_018920442.1.

Carbohydrates and related molecules
- 3 H2O + Alpha L Arabinan => 3 L-Arabinose in the extracellular space. Alpha N arabinofuranosidase, encoded by EL210_RS07895 [WP_025879720_1].

Laminarine Metabolism
- H2O + Laminaribiose => 2 D-Glucose in the cytosol. Laminaribiase, encoded by EL210_RS03535 [WP_025879876_1].

Terpenoid backbone biosynthesis
- 2-C-methyl-D-erythritol 2,4-cyclodiphosphate + NADPH => 1-hydroxy-2-methyl-2-(E)-butenyl 4-diphosphate + H2O + NADP+ in the cytosol. 2C-methyl-D-erythritol 2,4 cyclodiphosphate dehydratase, encoded by EL210_RS02785 [WP_018920634_1].

Biomass and maintenance functions
- ATP + H2O => ADP + H+ + Phosphate in the cytosol. Nucleoside-triphosphatase (ATP) (EC 3.6.4.9), encoded by ftsH [WP_020610681_1] or dnaK [WP_025879762_1].
- ATP + H2O => ADP + H+ + Phosphate in the cytosol. ATP maintenance requirement (EC 3.6.1.15, 3.6.1.3, 3.6.1.5), spontaneous (no gene).

Nitrate Reduction Pathway
- 5 H+ + Nitrite + 2 Ferredoxin (reduced form 4:2) => H2O + 2 Ferredoxin (oxidized form 4:2) + Hydroxylamine in the cytosol. Nitrite Reductase (hydroxylamine forming), no gene assigned.

TCA cycle
- 2-Oxoglutarate + CoA + H+ + Oxidized ferredoxin => CO2 + Succinyl-CoA + Reduced ferredoxin in the cytosol. 2-oxoglutarate synthase (rev) (EC 1.2.7.3), no gene assigned.
- ATP + Bicarbonate + Pyruvate => ADP + H+ + Oxaloacetate + Phosphate in the cytosol. Pyruvate carboxylase (EC 6.4.1.1), encoded by EL210_RS07715 [WP_018920352_1].

Photorespiration/Glyoxylate Degredation
- H+ + Oxalate => CO2 + Formate in the cytosol. Oxalate decarboxylase (EC 4.1.1.2), encoded by EL210_RS08950 [WP_004372582_1].

Phenylalanine metabolism
- H2 + O2 + Phenylacetyl-CoA => 1,2-Dihydroxy-1,2-dihydrophenylacetyl-CoA in the cytosol. Phenylacetyl-CoA oxygenase/reductase, no gene assigned.

Histidine metabolism
- ATP + Alpha-D-Ribose 5-phosphate <=> AMP + H+ + 5-Phospho-alpha-D-ribose 1-diphosphate in the cytosol. Phosphoribosylpyrophosphate synthetase (EC 2.7.6.1), encoded by EL210_RS05075 [WP_004378568_1].

Raffinose Metabolism
- H2O + Raffinose => D-Fructose + Melibiose in the cytosol. Raffinose hydrolyzing enzyme (EC 3.2.1.26), encoded by cobU [WP_018920066_1].

Pentose and glucuronate interconversions
- H+ [extracellular space] + Ribitol [extracellular space] => H+ [cytosol] + Ribitol [cytosol]. Ribitol transport in via proton symporter, no gene assigned.
- NAD+ + Ribitol <=> H+ + NADH + D-Ribulose in the cytosol. Ribitol dehydrogenase (EC 1.1.1.56), encoded by EL210_RS11805 [WP_018920495_1].

Secondary transporters
- H+ [extracellular space] + D-Sorbitol [extracellular space] => H+ [cytosol] + D-Sorbitol [cytosol]. D sorbitol transport in via proton symport, encoded by EL210_RS07260 [WP_018920160_1].

Glycogen and sucrose metabolism
- D-Fructose 6-phosphate + UDPglucose => H+ + Sucrose 6-phosphate + UDP in the cytosol. Sucrose phosphate synthase (EC 2.4.1.14), encoded by EL210_RS03360 [WP_018920990_1].

Alanine, aspartate and glutamate metabolism
- Pyruvate + L-Serine <=> L-Alanine + Hydroxypyruvate in the cytosol. Serine-pyruvate aminotransferase (EC 2.6.1.51), encoded by EL210_RS02705 [WP_018921134_1].

Glyoxylate and dicarboxylate metabolism
- Glyoxylate + L-Serine <=> Glycine + Hydroxypyruvate in the cytosol. Serine-glyoxilate aminotransferase (EC 2.6.1.45), no gene assigned.

FUM transport
- Succinate [cytosol] + Fumarate [extracellular space] <=> Fumarate [cytosol] + Succinate [extracellular space]. Succinate:fumarate antiporter, encoded by EL210_RS03455 [WP_018920976_1].

SUC transport
- ATP [cytosol] + H2O [cytosol] + Sucrose [extracellular space] => ADP [cytosol] + H+ [cytosol] + Phosphate [cytosol] + Sucrose [cytosol]. Sucrose transport in via ABC transport, no gene assigned.

Lipopolysaccharide biosynthesis
- DTDP-L-rhamnose + NADP+ <=> DTDP-4-dehydro-6-deoxy-L-mannose + H+ + NADPH in the cytosol. DTDP-4-dehydrorhamnose reductase (EC 1.1.1.133), encoded by rfbD [WP_018919266_1].

Glycine, serine, alanine, and threonine metabolism
- L-Allo-threonine => Acetaldehyde + Glycine in the cytosol. L-allo-Threonine Aldolase (EC 4.1.2.5), encoded by glyA [WP_018920153_1].
- L-Threonine => Acetaldehyde + Glycine in the cytosol. Threonine aldolase (EC 4.1.2.5), encoded by glyA [WP_018920153_1].

Thiamine metabolism
- H2O + Thiamin => 4-Amino-5-hydroxymethyl-2-methylpyrimidine + 4-Methyl-5-(2-hydroxyethyl)-thiazole + H+ in the cytosol. Thiaminase (EC 3.5.99.2), no gene assigned.

Tryptophan metabolism
- 2-Oxoglutarate + L-Tryptophan <=> L-Glutamate + Indolepyruvate in the cytosol. Tryptophan transaminase (EC 2.6.1.27), no gene assigned.

Aromatic Compounds Degradation, Toluene Pathway
- H+ + NADH + O2 + Toluene => H2O + NAD+ + Benzyl alcohol in the cytosol. Toluene monooxygenase  pWW0 (EC 1.14.13, 1.14.13.), no gene assigned.